A KEGG organism pathway
Organism: Manduca sexta (tobacco hornworm) (Eukaryotes > Animals > Insects > Lepidoptera) (part 1 of 9)
Genes are placed on KEGG's reference pathway by orthology. The organism may not use every step.

[Reaction sequence 1]
1. Acetyl-[acyl-carrier protein] + Malonyl-[acyl-carrier protein] <=> Acetoacetyl-[acp]. Acetyl-[acyl-carrier protein] + Malonyl-[acyl-carrier protein] <=> Acetoacetyl-[acp] + CO2 + Acyl-carrier protein (R04355, EC 2.3.1.179, 2.3.1.85). Catalysed by fatty acid synthase, animal type: FASN3 (115441336), 115444304, 115444306, 115450916, 115450926, 115450927, FASN1 (115451366); 3-oxoacyl-[acyl-carrier-protein] synthase II: 115442343.
2. Acetoacetyl-[acp] <=> (3R)-3-Hydroxybutanoyl-[acyl-carrier protein]. (3R)-3-Hydroxybutanoyl-[acyl-carrier protein] + NADP+ <=> Acetoacetyl-[acp] + NADPH + H+ (R04533, EC 2.3.1.85). Catalysed by fatty acid synthase, animal type: FASN3, 115444304, 115444306, 115450916, 115450926, 115450927, FASN1.
3. (3R)-3-Hydroxybutanoyl-[acyl-carrier protein] <=> But-2-enoyl-[acyl-carrier protein]. (3R)-3-Hydroxybutanoyl-[acyl-carrier protein] <=> But-2-enoyl-[acyl-carrier protein] + H2O (R04428, EC 2.3.1.85). Catalysed by fatty acid synthase, animal type: FASN3, 115444304, 115444306, 115450916, 115450926, 115450927, FASN1.
4. But-2-enoyl-[acyl-carrier protein] <=> Butyryl-[acp]. Butyryl-[acp] + NADP+ <=> But-2-enoyl-[acyl-carrier protein] + NADPH + H+ (R04430, EC 2.3.1.85, 1.3.1.-). Catalysed by fatty acid synthase, animal type: FASN3, 115444304, 115444306, 115450916, 115450926, 115450927, FASN1; mitochondrial enoyl-[acyl-carrier protein] reductase / trans-2-enoyl-CoA reductase: 115455812.
5. Butyryl-[acp] + Malonyl-[acyl-carrier protein] <=> 3-Oxohexanoyl-[acp]. Butyryl-[acp] + Malonyl-[acyl-carrier protein] <=> 3-Oxohexanoyl-[acp] + CO2 + Acyl-carrier protein (R04952, EC 2.3.1.179, 2.3.1.85). Catalysed by fatty acid synthase, animal type: FASN3, 115444304, 115444306, 115450916, 115450926, 115450927, FASN1; 3-oxoacyl-[acyl-carrier-protein] synthase II: 115442343.
6. 3-Oxohexanoyl-[acp] <=> (3R)-3-Hydroxyhexanoyl-[acyl-carrier protein]. (3R)-3-Hydroxyhexanoyl-[acyl-carrier protein] + NADP+ <=> 3-Oxohexanoyl-[acp] + NADPH + H+ (R04953, EC 2.3.1.85). Catalysed by fatty acid synthase, animal type: FASN3, 115444304, 115444306, 115450916, 115450926, 115450927, FASN1.
7. (3R)-3-Hydroxyhexanoyl-[acyl-carrier protein] <=> trans-Hex-2-enoyl-[acp]. (3R)-3-Hydroxyhexanoyl-[acyl-carrier protein] <=> trans-Hex-2-enoyl-[acp] + H2O (R04954, EC 2.3.1.85). Catalysed by fatty acid synthase, animal type: FASN3, 115444304, 115444306, 115450916, 115450926, 115450927, FASN1.
8. trans-Hex-2-enoyl-[acp] <=> Hexanoyl-[acp]. Hexanoyl-[acp] + NADP+ <=> trans-Hex-2-enoyl-[acp] + NADPH + H+ (R04956, EC 2.3.1.85, 1.3.1.-). Catalysed by fatty acid synthase, animal type: FASN3, 115444304, 115444306, 115450916, 115450926, 115450927, FASN1; mitochondrial enoyl-[acyl-carrier protein] reductase / trans-2-enoyl-CoA reductase: 115455812.
9. Hexanoyl-[acp] + Malonyl-[acyl-carrier protein] <=> 3-Oxooctanoyl-[acp]. Hexanoyl-[acp] + Malonyl-[acyl-carrier protein] <=> 3-Oxooctanoyl-[acp] + CO2 + Acyl-carrier protein (R04957, EC 2.3.1.179, 2.3.1.85). Catalysed by fatty acid synthase, animal type: FASN3, 115444304, 115444306, 115450916, 115450926, 115450927, FASN1; 3-oxoacyl-[acyl-carrier-protein] synthase II: 115442343.
10. 3-Oxooctanoyl-[acp] <=> (3R)-3-Hydroxyoctanoyl-[acyl-carrier protein]. (3R)-3-Hydroxyoctanoyl-[acyl-carrier protein] + NADP+ <=> 3-Oxooctanoyl-[acp] + NADPH + H+ (R04536, EC 2.3.1.85). Catalysed by fatty acid synthase, animal type: FASN3, 115444304, 115444306, 115450916, 115450926, 115450927, FASN1.
11. (3R)-3-Hydroxyoctanoyl-[acyl-carrier protein] <=> trans-Oct-2-enoyl-[acp]. (3R)-3-Hydroxyoctanoyl-[acyl-carrier protein] <=> trans-Oct-2-enoyl-[acp] + H2O (R04537, EC 2.3.1.85). Catalysed by fatty acid synthase, animal type: FASN3, 115444304, 115444306, 115450916, 115450926, 115450927, FASN1.
12. trans-Oct-2-enoyl-[acp] <=> Octanoyl-[acp]. Octanoyl-[acp] + NADP+ <=> trans-Oct-2-enoyl-[acp] + NADPH + H+ (R04959, EC 2.3.1.85, 1.3.1.-). Catalysed by fatty acid synthase, animal type: FASN3, 115444304, 115444306, 115450916, 115450926, 115450927, FASN1; mitochondrial enoyl-[acyl-carrier protein] reductase / trans-2-enoyl-CoA reductase: 115455812.
13. Octanoyl-[acp] + Malonyl-[acyl-carrier protein] <=> 3-Oxodecanoyl-[acp]. Octanoyl-[acp] + Malonyl-[acyl-carrier protein] <=> 3-Oxodecanoyl-[acp] + CO2 + Acyl-carrier protein (R04960, EC 2.3.1.179, 2.3.1.85). Catalysed by fatty acid synthase, animal type: FASN3, 115444304, 115444306, 115450916, 115450926, 115450927, FASN1; 3-oxoacyl-[acyl-carrier-protein] synthase II: 115442343.
14. 3-Oxodecanoyl-[acp] <=> (3R)-3-Hydroxydecanoyl-[acyl-carrier protein]. (3R)-3-Hydroxydecanoyl-[acyl-carrier protein] + NADP+ <=> 3-Oxodecanoyl-[acp] + NADPH (R04534, EC 2.3.1.85). Catalysed by fatty acid synthase, animal type: FASN3, 115444304, 115444306, 115450916, 115450926, 115450927, FASN1.
15. (3R)-3-Hydroxydecanoyl-[acyl-carrier protein] <=> trans-Dec-2-enoyl-[acp]. (3R)-3-Hydroxydecanoyl-[acyl-carrier protein] <=> trans-Dec-2-enoyl-[acp] + H2O (R04535, EC 2.3.1.85). Catalysed by fatty acid synthase, animal type: FASN3, 115444304, 115444306, 115450916, 115450926, 115450927, FASN1.
16. trans-Dec-2-enoyl-[acp] <=> Decanoyl-[acp]. Decanoyl-[acp] + NADP+ <=> trans-Dec-2-enoyl-[acp] + NADPH + H+ (R04962, EC 2.3.1.85, 1.3.1.-). Catalysed by fatty acid synthase, animal type: FASN3, 115444304, 115444306, 115450916, 115450926, 115450927, FASN1; mitochondrial enoyl-[acyl-carrier protein] reductase / trans-2-enoyl-CoA reductase: 115455812.
17. Decanoyl-[acp] + Malonyl-[acyl-carrier protein] <=> 3-Oxododecanoyl-[acp]. Decanoyl-[acp] + Malonyl-[acyl-carrier protein] <=> 3-Oxododecanoyl-[acp] + CO2 + Acyl-carrier protein (R04963, EC 2.3.1.179, 2.3.1.85). Catalysed by fatty acid synthase, animal type: FASN3, 115444304, 115444306, 115450916, 115450926, 115450927, FASN1; 3-oxoacyl-[acyl-carrier-protein] synthase II: 115442343.
18. 3-Oxododecanoyl-[acp] <=> (3R)-3-Hydroxydodecanoyl-[acyl-carrier protein]. (3R)-3-Hydroxydodecanoyl-[acyl-carrier protein] + NADP+ <=> 3-Oxododecanoyl-[acp] + NADPH + H+ (R04964, EC 2.3.1.85). Catalysed by fatty acid synthase, animal type: FASN3, 115444304, 115444306, 115450916, 115450926, 115450927, FASN1.
19. (3R)-3-Hydroxydodecanoyl-[acyl-carrier protein] <=> trans-Dodec-2-enoyl-[acp]. (3R)-3-Hydroxydodecanoyl-[acyl-carrier protein] <=> trans-Dodec-2-enoyl-[acp] + H2O (R04965, EC 2.3.1.85). Catalysed by fatty acid synthase, animal type: FASN3, 115444304, 115444306, 115450916, 115450926, 115450927, FASN1.
20. trans-Dodec-2-enoyl-[acp] <=> Dodecanoyl-[acyl-carrier protein]. Dodecanoyl-[acyl-carrier protein] + NADP+ <=> trans-Dodec-2-enoyl-[acp] + NADPH + H+ (R04725, EC 2.3.1.85, 1.3.1.-). Catalysed by fatty acid synthase, animal type: FASN3, 115444304, 115444306, 115450916, 115450926, 115450927, FASN1; mitochondrial enoyl-[acyl-carrier protein] reductase / trans-2-enoyl-CoA reductase: 115455812.
21. Dodecanoyl-[acyl-carrier protein] + Malonyl-[acyl-carrier protein] <=> 3-Oxotetradecanoyl-[acp]. Dodecanoyl-[acyl-carrier protein] + Malonyl-[acyl-carrier protein] <=> 3-Oxotetradecanoyl-[acp] + CO2 + Acyl-carrier protein (R04726, EC 2.3.1.179, 2.3.1.85). Catalysed by fatty acid synthase, animal type: FASN3, 115444304, 115444306, 115450916, 115450926, 115450927, FASN1; 3-oxoacyl-[acyl-carrier-protein] synthase II: 115442343.
22. 3-Oxotetradecanoyl-[acp] <=> (3R)-3-Hydroxytetradecanoyl-[acyl-carrier protein]. (3R)-3-Hydroxytetradecanoyl-[acyl-carrier protein] + NADP+ <=> 3-Oxotetradecanoyl-[acp] + NADPH + H+ (R04566, EC 2.3.1.85). Catalysed by fatty acid synthase, animal type: FASN3, 115444304, 115444306, 115450916, 115450926, 115450927, FASN1.
23. (3R)-3-Hydroxytetradecanoyl-[acyl-carrier protein] <=> trans-Tetradec-2-enoyl-[acp]. (3R)-3-Hydroxytetradecanoyl-[acyl-carrier protein] <=> trans-Tetradec-2-enoyl-[acp] + H2O (R04568, EC 2.3.1.85). Catalysed by fatty acid synthase, animal type: FASN3, 115444304, 115444306, 115450916, 115450926, 115450927, FASN1.
24. trans-Tetradec-2-enoyl-[acp] <=> Tetradecanoyl-[acp]. Tetradecanoyl-[acp] + NADP+ <=> trans-Tetradec-2-enoyl-[acp] + NADPH + H+ (R04967, EC 2.3.1.85, 1.3.1.-). Catalysed by fatty acid synthase, animal type: FASN3, 115444304, 115444306, 115450916, 115450926, 115450927, FASN1; mitochondrial enoyl-[acyl-carrier protein] reductase / trans-2-enoyl-CoA reductase: 115455812.
25. Tetradecanoyl-[acp] + Malonyl-[acyl-carrier protein] <=> 3-Oxohexadecanoyl-[acp]. Tetradecanoyl-[acp] + Malonyl-[acyl-carrier protein] <=> 3-Oxohexadecanoyl-[acp] + CO2 + Acyl-carrier protein (R04968, EC 2.3.1.179, 2.3.1.85). Catalysed by fatty acid synthase, animal type: FASN3, 115444304, 115444306, 115450916, 115450926, 115450927, FASN1; 3-oxoacyl-[acyl-carrier-protein] synthase II: 115442343.
26. 3-Oxohexadecanoyl-[acp] <=> (3R)-3-Hydroxypalmitoyl-[acyl-carrier protein]. (3R)-3-Hydroxypalmitoyl-[acyl-carrier protein] + NADP+ <=> 3-Oxohexadecanoyl-[acp] + NADPH + H+ (R04543, EC 2.3.1.85). Catalysed by fatty acid synthase, animal type: FASN3, 115444304, 115444306, 115450916, 115450926, 115450927, FASN1.
27. (3R)-3-Hydroxypalmitoyl-[acyl-carrier protein] <=> trans-Hexadec-2-enoyl-[acp]. (3R)-3-Hydroxypalmitoyl-[acyl-carrier protein] <=> trans-Hexadec-2-enoyl-[acp] + H2O (R04544, EC 2.3.1.85). Catalysed by fatty acid synthase, animal type: FASN3, 115444304, 115444306, 115450916, 115450926, 115450927, FASN1.
28. trans-Hexadec-2-enoyl-[acp] <=> Hexadecanoyl-[acp]. Hexadecanoyl-[acp] + NADP+ <=> trans-Hexadec-2-enoyl-[acp] + NADPH + H+ (R04970, EC 2.3.1.85, 1.3.1.-). Catalysed by fatty acid synthase, animal type: FASN3, 115444304, 115444306, 115450916, 115450926, 115450927, FASN1; mitochondrial enoyl-[acyl-carrier protein] reductase / trans-2-enoyl-CoA reductase: 115455812.

[Reaction sequence 2]
1. Palmitoyl-CoA <=> trans-Hexadec-2-enoyl-CoA. Palmitoyl-CoA + FAD <=> trans-Hexadec-2-enoyl-CoA + FADH2 (R01279, EC 1.3.3.6, 1.3.8.7, 1.3.8.9). Catalysed by acyl-CoA oxidase: Acox3 (115445508), 115450123, 115450124, 115450133, 115453027, 115453789, 115454538; acyl-CoA dehydrogenase: Mcad (115442888); very long chain acyl-CoA dehydrogenase: Acadvl (115450554), 119192036.
2. trans-Hexadec-2-enoyl-CoA <=> (S)-3-Hydroxyhexadecanoyl-CoA. (S)-3-Hydroxyhexadecanoyl-CoA <=> trans-Hexadec-2-enoyl-CoA + H2O (R04738, EC 4.2.1.17). Catalysed by enoyl-CoA hydratase: Echs1 (115452893); enoyl-CoA hydratase / long-chain 3-hydroxyacyl-CoA dehydrogenase: Mtpalpha (115449399).
3. (S)-3-Hydroxyhexadecanoyl-CoA <=> 3-Oxopalmitoyl-CoA. (S)-3-Hydroxyhexadecanoyl-CoA + NAD+ <=> 3-Oxopalmitoyl-CoA + NADH + H+ (R04737, EC 1.1.1.211, 1.1.1.35). Catalysed by 3-hydroxyacyl-CoA dehydrogenase: 115444176, 3HCD (115444201); enoyl-CoA hydratase / long-chain 3-hydroxyacyl-CoA dehydrogenase: Mtpalpha.
4. 3-Oxopalmitoyl-CoA <=> Tetradecanoyl-CoA + Acetyl-CoA. Tetradecanoyl-CoA + Acetyl-CoA <=> CoA + 3-Oxopalmitoyl-CoA (R03991, EC 2.3.1.16). Catalysed by acetyl-CoA acyltransferase 2: 115451051, yip2 (115451052), 115451054, 115451059; acetyl-CoA acyltransferase: Mtpbeta (115445888).
5. Tetradecanoyl-CoA <=> trans-Tetradec-2-enoyl-CoA. Tetradecanoyl-CoA + FAD <=> trans-Tetradec-2-enoyl-CoA + FADH2 (R03990, EC 1.3.3.6, 1.3.8.7, 1.3.8.9). Catalysed by acyl-CoA oxidase: Acox3, 115450123, 115450124, 115450133, 115453027, 115453789, 115454538; acyl-CoA dehydrogenase: Mcad; very long chain acyl-CoA dehydrogenase: Acadvl, 119192036.
6. trans-Tetradec-2-enoyl-CoA <=> (S)-3-Hydroxytetradecanoyl-CoA. (S)-3-Hydroxytetradecanoyl-CoA <=> trans-Tetradec-2-enoyl-CoA + H2O (R04740, EC 4.2.1.17). Catalysed by enoyl-CoA hydratase: Echs1; enoyl-CoA hydratase / long-chain 3-hydroxyacyl-CoA dehydrogenase: Mtpalpha.
7. (S)-3-Hydroxytetradecanoyl-CoA <=> 3-Oxotetradecanoyl-CoA. (S)-3-Hydroxytetradecanoyl-CoA + NAD+ <=> 3-Oxotetradecanoyl-CoA + NADH (R04739, EC 1.1.1.211, 1.1.1.35). Catalysed by 3-hydroxyacyl-CoA dehydrogenase: 115444176, 3HCD; enoyl-CoA hydratase / long-chain 3-hydroxyacyl-CoA dehydrogenase: Mtpalpha.
8. 3-Oxotetradecanoyl-CoA <=> Lauroyl-CoA + Acetyl-CoA. Lauroyl-CoA + Acetyl-CoA <=> CoA + 3-Oxotetradecanoyl-CoA (R03858, EC 2.3.1.16). Catalysed by acetyl-CoA acyltransferase 2: 115451051, yip2, 115451054, 115451059; acetyl-CoA acyltransferase: Mtpbeta.
9. Lauroyl-CoA <=> 2-trans-Dodecenoyl-CoA. Lauroyl-CoA + FAD <=> 2-trans-Dodecenoyl-CoA + FADH2 (R03857, EC 1.3.3.6, 1.3.8.7). Catalysed by acyl-CoA oxidase: Acox3, 115450123, 115450124, 115450133, 115453027, 115453789, 115454538; acyl-CoA dehydrogenase: Mcad.
10. 2-trans-Dodecenoyl-CoA <=> (S)-3-Hydroxydodecanoyl-CoA. (S)-3-Hydroxydodecanoyl-CoA <=> 2-trans-Dodecenoyl-CoA + H2O (R04170, EC 4.2.1.17). Catalysed by enoyl-CoA hydratase: Echs1; enoyl-CoA hydratase / long-chain 3-hydroxyacyl-CoA dehydrogenase: Mtpalpha.
11. (S)-3-Hydroxydodecanoyl-CoA <=> 3-Oxododecanoyl-CoA. (S)-3-Hydroxydodecanoyl-CoA + NAD+ <=> 3-Oxododecanoyl-CoA + NADH + H+ (R04741, EC 1.1.1.211, 1.1.1.35). Catalysed by 3-hydroxyacyl-CoA dehydrogenase: 115444176, 3HCD; enoyl-CoA hydratase / long-chain 3-hydroxyacyl-CoA dehydrogenase: Mtpalpha.
12. 3-Oxododecanoyl-CoA <=> Decanoyl-CoA + Acetyl-CoA. Decanoyl-CoA + Acetyl-CoA <=> CoA + 3-Oxododecanoyl-CoA (R04742, EC 2.3.1.16). Catalysed by acetyl-CoA acyltransferase 2: 115451051, yip2, 115451054, 115451059; acetyl-CoA acyltransferase: Mtpbeta.
13. Decanoyl-CoA <=> trans-Dec-2-enoyl-CoA. Decanoyl-CoA + FAD <=> trans-Dec-2-enoyl-CoA + FADH2 (R04754, EC 1.3.3.6, 1.3.8.7). Catalysed by acyl-CoA oxidase: Acox3, 115450123, 115450124, 115450133, 115453027, 115453789, 115454538; acyl-CoA dehydrogenase: Mcad.
14. trans-Dec-2-enoyl-CoA <=> (S)-Hydroxydecanoyl-CoA. (S)-Hydroxydecanoyl-CoA <=> trans-Dec-2-enoyl-CoA + H2O (R04744, EC 4.2.1.17). Catalysed by enoyl-CoA hydratase: Echs1; enoyl-CoA hydratase / long-chain 3-hydroxyacyl-CoA dehydrogenase: Mtpalpha.
15. (S)-Hydroxydecanoyl-CoA <=> 3-Oxodecanoyl-CoA. (S)-Hydroxydecanoyl-CoA + NAD+ <=> 3-Oxodecanoyl-CoA + NADH + H+ (R04743, EC 1.1.1.211, 1.1.1.35). Catalysed by 3-hydroxyacyl-CoA dehydrogenase: 115444176, 3HCD; enoyl-CoA hydratase / long-chain 3-hydroxyacyl-CoA dehydrogenase: Mtpalpha.
16. 3-Oxodecanoyl-CoA <=> Octanoyl-CoA + Acetyl-CoA. Octanoyl-CoA + Acetyl-CoA <=> CoA + 3-Oxodecanoyl-CoA (R03778, EC 2.3.1.16). Catalysed by acetyl-CoA acyltransferase 2: 115451051, yip2, 115451054, 115451059; acetyl-CoA acyltransferase: Mtpbeta.
17. Octanoyl-CoA <=> trans-Oct-2-enoyl-CoA. Octanoyl-CoA + FAD <=> trans-Oct-2-enoyl-CoA + FADH2 (R03777, EC 1.3.3.6, 1.3.8.7). Catalysed by acyl-CoA oxidase: Acox3, 115450123, 115450124, 115450133, 115453027, 115453789, 115454538; acyl-CoA dehydrogenase: Mcad.
18. trans-Oct-2-enoyl-CoA <=> (S)-3-Hydroxyoctanoyl-CoA. (S)-3-Hydroxyoctanoyl-CoA <=> trans-Oct-2-enoyl-CoA + H2O (R04746, EC 4.2.1.17). Catalysed by enoyl-CoA hydratase: Echs1; enoyl-CoA hydratase / long-chain 3-hydroxyacyl-CoA dehydrogenase: Mtpalpha.
19. (S)-3-Hydroxyoctanoyl-CoA <=> 3-Oxooctanoyl-CoA. (S)-3-Hydroxyoctanoyl-CoA + NAD+ <=> 3-Oxooctanoyl-CoA + NADH + H+ (R04745, EC 1.1.1.211, 1.1.1.35). Catalysed by 3-hydroxyacyl-CoA dehydrogenase: 115444176, 3HCD; enoyl-CoA hydratase / long-chain 3-hydroxyacyl-CoA dehydrogenase: Mtpalpha.
20. 3-Oxooctanoyl-CoA <=> Hexanoyl-CoA + Acetyl-CoA. Hexanoyl-CoA + Acetyl-CoA <=> CoA + 3-Oxooctanoyl-CoA (R04747, EC 2.3.1.16). Catalysed by acetyl-CoA acyltransferase 2: 115451051, yip2, 115451054, 115451059; acetyl-CoA acyltransferase: Mtpbeta.
21. Hexanoyl-CoA <=> trans-Hex-2-enoyl-CoA. Hexanoyl-CoA + FAD <=> trans-Hex-2-enoyl-CoA + FADH2 (R04751, EC 1.3.3.6, 1.3.8.1, 1.3.8.5, 1.3.8.7). Catalysed by acyl-CoA oxidase: Acox3, 115450123, 115450124, 115450133, 115453027, 115453789, 115454538; butyryl-CoA dehydrogenase: Arc42 (115452520), 119191879; acyl-CoA dehydrogenase: Mcad; short-chain 2-methylacyl-CoA dehydrogenase: Acade (115442043), 119189779.
22. trans-Hex-2-enoyl-CoA <=> (S)-Hydroxyhexanoyl-CoA. (S)-Hydroxyhexanoyl-CoA <=> trans-Hex-2-enoyl-CoA + H2O (R04749, EC 4.2.1.17). Catalysed by enoyl-CoA hydratase: Echs1; enoyl-CoA hydratase / long-chain 3-hydroxyacyl-CoA dehydrogenase: Mtpalpha.
23. (S)-Hydroxyhexanoyl-CoA <=> 3-Oxohexanoyl-CoA. (S)-Hydroxyhexanoyl-CoA + NAD+ <=> 3-Oxohexanoyl-CoA + NADH + H+ (R04748, EC 1.1.1.211, 1.1.1.35). Catalysed by 3-hydroxyacyl-CoA dehydrogenase: 115444176, 3HCD; enoyl-CoA hydratase / long-chain 3-hydroxyacyl-CoA dehydrogenase: Mtpalpha.
24. 3-Oxohexanoyl-CoA <=> Butanoyl-CoA + Acetyl-CoA. Acetyl-CoA + Butanoyl-CoA <=> CoA + 3-Oxohexanoyl-CoA (R01177, EC 2.3.1.16, 2.3.1.9). Catalysed by acetyl-CoA C-acetyltransferase: Acat1 (115441760); acetyl-CoA acyltransferase 2: 115451051, yip2, 115451054, 115451059; acetyl-CoA acyltransferase: Mtpbeta.
25. Butanoyl-CoA <=> Crotonoyl-CoA. Butanoyl-CoA + FAD <=> FADH2 + Crotonoyl-CoA (R01175, EC 1.3.3.6, 1.3.8.1, 1.3.8.7). Catalysed by acyl-CoA oxidase: Acox3, 115450123, 115450124, 115450133, 115453027, 115453789, 115454538; butyryl-CoA dehydrogenase: Arc42, 119191879; acyl-CoA dehydrogenase: Mcad; short-chain 2-methylacyl-CoA dehydrogenase: Acade, 119189779.
26. Crotonoyl-CoA <=> (S)-3-Hydroxybutanoyl-CoA. (S)-3-Hydroxybutanoyl-CoA <=> Crotonoyl-CoA + H2O (R03026, EC 4.2.1.17). Catalysed by enoyl-CoA hydratase: Echs1; enoyl-CoA hydratase / long-chain 3-hydroxyacyl-CoA dehydrogenase: Mtpalpha.
27. (S)-3-Hydroxybutanoyl-CoA <=> Acetoacetyl-CoA. (S)-3-Hydroxybutanoyl-CoA + NAD+ <=> Acetoacetyl-CoA + NADH + H+ (R01975, EC 1.1.1.35). Catalysed by 3-hydroxyacyl-CoA dehydrogenase: 115444176, 3HCD.
28. Acetoacetyl-CoA <=> Acetyl-CoA. 2 Acetyl-CoA <=> CoA + Acetoacetyl-CoA (R00238, EC 2.3.1.16, 2.3.1.9). Catalysed by acetyl-CoA C-acetyltransferase: Acat1; acetyl-CoA acyltransferase 2: 115451051, yip2, 115451054, 115451059; acetyl-CoA acyltransferase: Mtpbeta.

[Reaction sequence 3]
1. Acyl-CoA + Acetyl-CoA => 3-Oxoacyl-CoA. Acyl-CoA + Acetyl-CoA <=> CoA + 3-Oxoacyl-CoA (R00391, EC 2.3.1.16). Catalysed by acetyl-CoA acyltransferase 2: 115451051, yip2, 115451054, 115451059; acetyl-CoA acyltransferase: Mtpbeta.
2. 3-Oxoacyl-CoA => (3S)-3-Hydroxyacyl-CoA. (3S)-3-Hydroxyacyl-CoA + NAD+ <=> 3-Oxoacyl-CoA + NADH + H+ (R01778, EC 1.1.1.211, 1.1.1.35). Catalysed by 3-hydroxyacyl-CoA dehydrogenase: 115444176, 3HCD; enoyl-CoA hydratase / long-chain 3-hydroxyacyl-CoA dehydrogenase: Mtpalpha.
3. (3S)-3-Hydroxyacyl-CoA => trans-2,3-Dehydroacyl-CoA. (3S)-3-Hydroxyacyl-CoA <=> trans-2,3-Dehydroacyl-CoA + H2O (R02685, EC 4.2.1.17). Catalysed by enoyl-CoA hydratase: Echs1; enoyl-CoA hydratase / long-chain 3-hydroxyacyl-CoA dehydrogenase: Mtpalpha.
4. trans-2,3-Dehydroacyl-CoA => Acyl-CoA. Acyl-CoA + NADP+ <=> trans-2,3-Dehydroacyl-CoA + NADPH + H+ (R07162, EC 1.3.1.38). Catalysed by mitochondrial enoyl-[acyl-carrier protein] reductase / trans-2-enoyl-CoA reductase: 115455812.
5. From the substrate of step 1: Butanoyl-CoA + Acetyl-CoA <=> 3-Oxohexanoyl-CoA. Reaction R01177 (Acat1, 115451051, yip2, 115451054, 115451059, Mtpbeta), as in step 24 of reaction sequence 2.
6. 3-Oxohexanoyl-CoA <=> (S)-Hydroxyhexanoyl-CoA. Reaction R04748 (115444176, 3HCD, Mtpalpha), as in step 23 of reaction sequence 2.
7. (S)-Hydroxyhexanoyl-CoA <=> trans-Hex-2-enoyl-CoA. Reaction R04749 (Echs1, Mtpalpha), as in step 22 of reaction sequence 2.
8. trans-Hex-2-enoyl-CoA <=> Hexanoyl-CoA. trans-Hex-2-enoyl-CoA + NADPH + H+ <=> Hexanoyl-CoA + NADP+ (R06985, EC 1.3.1.38). Catalysed by mitochondrial enoyl-[acyl-carrier protein] reductase / trans-2-enoyl-CoA reductase: 115455812.
9. Hexanoyl-CoA + Acetyl-CoA <=> 3-Oxooctanoyl-CoA. Reaction R04747 (115451051, yip2, 115451054, 115451059, Mtpbeta), as in step 20 of reaction sequence 2.
10. 3-Oxooctanoyl-CoA <=> (S)-3-Hydroxyoctanoyl-CoA. Reaction R04745 (115444176, 3HCD, Mtpalpha), as in step 19 of reaction sequence 2.
11. (S)-3-Hydroxyoctanoyl-CoA <=> trans-Oct-2-enoyl-CoA. Reaction R04746 (Echs1, Mtpalpha), as in step 18 of reaction sequence 2.
12. trans-Oct-2-enoyl-CoA <=> Octanoyl-CoA. Octanoyl-CoA + NADP+ <=> trans-Oct-2-enoyl-CoA + NADPH + H+ (R03776, EC 1.3.1.38). Catalysed by mitochondrial enoyl-[acyl-carrier protein] reductase / trans-2-enoyl-CoA reductase: 115455812.
13. Octanoyl-CoA + Acetyl-CoA <=> 3-Oxodecanoyl-CoA. Reaction R03778 (115451051, yip2, 115451054, 115451059, Mtpbeta), as in step 16 of reaction sequence 2.
14. 3-Oxodecanoyl-CoA <=> (S)-Hydroxydecanoyl-CoA. Reaction R04743 (115444176, 3HCD, Mtpalpha), as in step 15 of reaction sequence 2.
15. (S)-Hydroxydecanoyl-CoA <=> trans-Dec-2-enoyl-CoA. Reaction R04744 (Echs1, Mtpalpha), as in step 14 of reaction sequence 2.
16. trans-Dec-2-enoyl-CoA <=> Decanoyl-CoA. Decanoyl-CoA + NADP+ <=> trans-Dec-2-enoyl-CoA + NADPH + H+ (R04753, EC 1.3.1.38). Catalysed by mitochondrial enoyl-[acyl-carrier protein] reductase / trans-2-enoyl-CoA reductase: 115455812.
17. Decanoyl-CoA + Acetyl-CoA <=> 3-Oxododecanoyl-CoA. Reaction R04742 (115451051, yip2, 115451054, 115451059, Mtpbeta), as in step 12 of reaction sequence 2.
18. 3-Oxododecanoyl-CoA <=> (S)-3-Hydroxydodecanoyl-CoA. Reaction R04741 (115444176, 3HCD, Mtpalpha), as in step 11 of reaction sequence 2.
19. (S)-3-Hydroxydodecanoyl-CoA <=> 2-trans-Dodecenoyl-CoA. Reaction R04170 (Echs1, Mtpalpha), as in step 10 of reaction sequence 2.
20. 2-trans-Dodecenoyl-CoA <=> Lauroyl-CoA. Lauroyl-CoA + NADP+ <=> 2-trans-Dodecenoyl-CoA + NADPH + H+ (R03856, EC 1.3.1.38). Catalysed by mitochondrial enoyl-[acyl-carrier protein] reductase / trans-2-enoyl-CoA reductase: 115455812.
21. Lauroyl-CoA + Acetyl-CoA <=> 3-Oxotetradecanoyl-CoA. Reaction R03858 (115451051, yip2, 115451054, 115451059, Mtpbeta), as in step 8 of reaction sequence 2.
22. 3-Oxotetradecanoyl-CoA <=> (S)-3-Hydroxytetradecanoyl-CoA. Reaction R04739 (115444176, 3HCD, Mtpalpha), as in step 7 of reaction sequence 2.
23. (S)-3-Hydroxytetradecanoyl-CoA <=> trans-Tetradec-2-enoyl-CoA. Reaction R04740 (Echs1, Mtpalpha), as in step 6 of reaction sequence 2.
24. trans-Tetradec-2-enoyl-CoA <=> Tetradecanoyl-CoA. Tetradecanoyl-CoA + NADP+ <=> trans-Tetradec-2-enoyl-CoA + NADPH + H+ (R03989, EC 1.3.1.38). Catalysed by mitochondrial enoyl-[acyl-carrier protein] reductase / trans-2-enoyl-CoA reductase: 115455812.
25. Tetradecanoyl-CoA + Acetyl-CoA <=> 3-Oxopalmitoyl-CoA. Reaction R03991 (115451051, yip2, 115451054, 115451059, Mtpbeta), as in step 4 of reaction sequence 2.
26. 3-Oxopalmitoyl-CoA <=> (S)-3-Hydroxyhexadecanoyl-CoA. Reaction R04737 (115444176, 3HCD, Mtpalpha), as in step 3 of reaction sequence 2.
27. (S)-3-Hydroxyhexadecanoyl-CoA <=> trans-Hexadec-2-enoyl-CoA. Reaction R04738 (Echs1, Mtpalpha), as in step 2 of reaction sequence 2.
28. trans-Hexadec-2-enoyl-CoA <=> Palmitoyl-CoA. Palmitoyl-CoA + NADP+ <=> trans-Hexadec-2-enoyl-CoA + NADPH + H+ (R01278, EC 1.3.1.38). Catalysed by mitochondrial enoyl-[acyl-carrier protein] reductase / trans-2-enoyl-CoA reductase: 115455812.

[Reaction sequence 4]
1. Acetyl-CoA + Oxaloacetate <=> Citrate. Citrate + CoA <=> Acetyl-CoA + H2O + Oxaloacetate (R00351, EC 2.3.3.1). Catalysed by citrate synthase: kdn (115450854).
2. Citrate <=> Isocitrate. Citrate <=> cis-Aconitate + H2O (R01325, EC 4.2.1.3). Catalysed by aconitate hydratase: mAcon1 (115442767), 115451560. Then: Isocitrate <=> cis-Aconitate + H2O (R01900, EC 4.2.1.3). Catalysed by aconitate hydratase: mAcon1, 115451560. Alternatively: Citrate <=> Isocitrate (R01324, EC 4.2.1.3). Catalysed by aconitate hydratase: mAcon1, 115451560.
3. Isocitrate <=> 2-Oxoglutarate. Isocitrate + NADP+ <=> Oxalosuccinate + NADPH + H+ (R01899, EC 1.1.1.42). Catalysed by isocitrate dehydrogenase: Idh (115443477), 115451418. Then: Oxalosuccinate <=> 2-Oxoglutarate + CO2 (R00268, EC 1.1.1.42). Catalysed by isocitrate dehydrogenase: Idh, 115451418. Alternatively: Isocitrate + NADP+ <=> 2-Oxoglutarate + CO2 + NADPH + H+ (R00267, EC 1.1.1.42). Catalysed by isocitrate dehydrogenase: Idh, 115451418. Alternatively: Isocitrate + NAD+ <=> 2-Oxoglutarate + CO2 + NADH + H+ (R00709, EC 1.1.1.41). Catalysed by isocitrate dehydrogenase (NAD+): Idh3a (115444771), Idh3b (115450685), Idh3g (115456245).
4. 2-Oxoglutarate + Enzyme N6-(lipoyl)lysine => [Dihydrolipoyllysine-residue succinyltransferase] S-succinyldihydrolipoyllysine. 2-Oxoglutarate + Thiamin diphosphate <=> 3-Carboxy-1-hydroxypropyl-ThPP + CO2 (R00621, EC 1.2.4.2). Catalysed by 2-oxoglutarate dehydrogenase E1 component: 115442597, Nc73EF (115452603). Then: 3-Carboxy-1-hydroxypropyl-ThPP + Enzyme N6-(lipoyl)lysine <=> [Dihydrolipoyllysine-residue succinyltransferase] S-succinyldihydrolipoyllysine + Thiamin diphosphate (R03316, EC 1.2.4.2). Catalysed by 2-oxoglutarate dehydrogenase E1 component: 115442597, Nc73EF. Alternatively: 2-Oxoglutarate + Enzyme N6-(lipoyl)lysine <=> [Dihydrolipoyllysine-residue succinyltransferase] S-succinyldihydrolipoyllysine + CO2 (R01700, EC 1.2.4.2). Catalysed by 2-oxoglutarate dehydrogenase E1 component: 115442597, Nc73EF.
5. [Dihydrolipoyllysine-residue succinyltransferase] S-succinyldihydrolipoyllysine => Succinyl-CoA + Enzyme N6-(dihydrolipoyl)lysine. Succinyl-CoA + Enzyme N6-(dihydrolipoyl)lysine <=> CoA + [Dihydrolipoyllysine-residue succinyltransferase] S-succinyldihydrolipoyllysine (R02570, EC 2.3.1.61). Catalysed by 2-oxoglutarate dehydrogenase E2 component (dihydrolipoamide succinyltransferase): 115450402, 115451909, 119189140.
6. Enzyme N6-(dihydrolipoyl)lysine <=> Enzyme N6-(lipoyl)lysine. Enzyme N6-(dihydrolipoyl)lysine + NAD+ <=> Enzyme N6-(lipoyl)lysine + NADH + H+ (R07618, EC 1.8.1.4). Catalysed by dihydrolipoyl dehydrogenase: DLDH (115441058).
7. Succinyl-CoA <=> Succinate. GTP + Succinate + CoA <=> GDP + Orthophosphate + Succinyl-CoA (R00432, EC 6.2.1.4). Catalysed by succinyl-CoA synthetase alpha subunit: Scsalpha1 (115442194); succinyl-CoA synthetase beta subunit: ScsbetaG (115441844), ScsbetaA (115448996). Alternatively: ITP + Succinate + CoA <=> IDP + Orthophosphate + Succinyl-CoA (R00727, EC 6.2.1.4). Catalysed by succinyl-CoA synthetase alpha subunit: Scsalpha1; succinyl-CoA synthetase beta subunit: ScsbetaG, ScsbetaA.
8. Succinate <=> Fumarate. Quinone + Succinate <=> Hydroquinone + Fumarate (R02164, EC 1.3.5.1). Catalysed by succinate dehydrogenase (ubiquinone) flavoprotein subunit: 115455776, SdhA (115455855); succinate dehydrogenase (ubiquinone) iron-sulfur subunit: 115441398, 115451627; succinate dehydrogenase (ubiquinone) cytochrome b560 subunit: 115440331, 115455763; succinate dehydrogenase (ubiquinone) membrane anchor subunit: SdhD (115449706), 119189145.
9. Fumarate <=> (S)-Malate. (S)-Malate <=> Fumarate + H2O (R01082, EC 4.2.1.2). Catalysed by fumarate hydratase, class II: 115445880.
10. (S)-Malate <=> Oxaloacetate. (S)-Malate + NAD+ <=> Oxaloacetate + NADH + H+ (R00342, EC 1.1.1.37). Catalysed by malate dehydrogenase: Mdh1 (115440651), 115444386; malate dehydrogenase: 115439971, 115440254, 115440652, 115443955, 115443956, Mdh2 (115455706).

[Reaction sequence 5]
1. beta-D-Glucose 6-phosphate <=> D-Glucono-1,5-lactone 6-phosphate. beta-D-Glucose 6-phosphate + NADP+ <=> D-Glucono-1,5-lactone 6-phosphate + NADPH + H+ (R02736, EC 1.1.1.363, 1.1.1.49). Catalysed by glucose-6-phosphate 1-dehydrogenase: Zw (115452307). Alternatively: beta-D-Glucose 6-phosphate + NAD+ <=> D-Glucono-1,5-lactone 6-phosphate + NADH + H+ (R10907, EC 1.1.1.363). Catalysed by glucose-6-phosphate 1-dehydrogenase: Zw.
2. D-Glucono-1,5-lactone 6-phosphate <=> 6-Phospho-D-gluconate. D-Glucono-1,5-lactone 6-phosphate + H2O <=> 6-Phospho-D-gluconate (R02035, EC 3.1.1.31). Catalysed by 6-phosphogluconolactonase: 6pgl (115455942).
3. 6-Phospho-D-gluconate <=> D-Ribulose 5-phosphate. 6-Phospho-D-gluconate + NADP+ <=> D-Ribulose 5-phosphate + CO2 + NADPH + H+ (R01528, EC 1.1.1.44). Catalysed by 6-phosphogluconate dehydrogenase: Pgd (115444850). Alternatively: 6-Phospho-D-gluconate + NAD+ <=> D-Ribulose 5-phosphate + CO2 + NADH + H+ (R10221, EC 1.1.1.343). Catalysed by 6-phosphogluconate dehydrogenase: Pgd.
4. D-Ribulose 5-phosphate <=> D-Xylulose 5-phosphate (R01529, EC 5.1.3.1). Catalysed by ribulose-phosphate 3-epimerase: Rpe (115449567).
5. From the product of step 3: D-Ribulose 5-phosphate <=> D-Ribose 5-phosphate. D-Ribose 5-phosphate <=> D-Ribulose 5-phosphate (R01056, EC 5.3.1.6). Catalysed by ribose 5-phosphate isomerase A: Rpi (115452281).
6. D-Ribose 5-phosphate + D-Xylulose 5-phosphate <=> Sedoheptulose 7-phosphate + D-Glyceraldehyde 3-phosphate. Sedoheptulose 7-phosphate + D-Glyceraldehyde 3-phosphate <=> D-Ribose 5-phosphate + D-Xylulose 5-phosphate (R01641, EC 2.2.1.1). Catalysed by transketolase: 115440964.
7. Sedoheptulose 7-phosphate + D-Glyceraldehyde 3-phosphate <=> D-Erythrose 4-phosphate + D-Fructose 6-phosphate (R08575, EC 2.2.1.2). Catalysed by transaldolase: Taldo (115448968).
8. D-Erythrose 4-phosphate + D-Xylulose 5-phosphate <=> D-Fructose 6-phosphate + D-Glyceraldehyde 3-phosphate. D-Fructose 6-phosphate + D-Glyceraldehyde 3-phosphate <=> D-Erythrose 4-phosphate + D-Xylulose 5-phosphate (R01067, EC 2.2.1.1). Catalysed by transketolase: 115440964.
9. D-Fructose 6-phosphate <=> alpha-D-Glucose 6-phosphate. alpha-D-Glucose 6-phosphate <=> D-Fructose 6-phosphate (R13199, EC 5.3.1.9). Catalysed by glucose-6-phosphate isomerase: Pgi (115450329).
10. alpha-D-Glucose 6-phosphate <=> beta-D-Glucose 6-phosphate (R02739, EC 5.1.3.15, 5.3.1.9). Catalysed by glucose-6-phosphate 1-epimerase: 115441480; glucose-6-phosphate isomerase: Pgi.

[Reaction sequence 6]
1. alpha-D-Glucose <=> alpha-D-Glucose 6-phosphate. ATP + alpha-D-Glucose <=> ADP + alpha-D-Glucose 6-phosphate (R01786, EC 2.7.1.1). Catalysed by hexokinase: 115441226, Hex-A (115442682). Alternatively: alpha-D-Glucose + ADP <=> alpha-D-Glucose 6-phosphate + AMP (R09085, EC 2.7.1.147). Catalysed by ADP-dependent glucokinase: 115450780.
2. alpha-D-Glucose 6-phosphate <=> D-Fructose 6-phosphate. Reaction R13199 (Pgi), as in step 9 of reaction sequence 5.
3. D-Fructose 6-phosphate <=> D-Fructose 1,6-bisphosphate. ATP + D-Fructose 6-phosphate <=> ADP + D-Fructose 1,6-bisphosphate (R00756, EC 2.7.1.11). Catalysed by 6-phosphofructokinase 1: Pfk (115447774).
4. D-Fructose 1,6-bisphosphate <=> Glycerone phosphate + D-Glyceraldehyde 3-phosphate (R01068, EC 4.1.2.13). Catalysed by fructose-bisphosphate aldolase, class I: 115452350, Ald1 (115455011).
5. Glycerone phosphate <=> D-Glyceraldehyde 3-phosphate. D-Glyceraldehyde 3-phosphate <=> Glycerone phosphate (R01015, EC 5.3.1.1). Catalysed by triosephosphate isomerase (TIM): Tpi (115447968).
6. D-Glyceraldehyde 3-phosphate <=> 3-Phospho-D-glyceroyl phosphate. D-Glyceraldehyde 3-phosphate + Orthophosphate + NAD+ <=> 3-Phospho-D-glyceroyl phosphate + NADH + H+ (R01061, EC 1.2.1.12). Catalysed by glyceraldehyde 3-phosphate dehydrogenase (phosphorylating): 115446689.
7. 3-Phospho-D-glyceroyl phosphate <=> 3-Phospho-D-glycerate. ATP + 3-Phospho-D-glycerate <=> ADP + 3-Phospho-D-glyceroyl phosphate (R01512, EC 2.7.2.3). Catalysed by phosphoglycerate kinase: Pgk (115447934).
8. 3-Phospho-D-glycerate <=> 2-Phospho-D-glycerate. 2-Phospho-D-glycerate <=> 3-Phospho-D-glycerate (R01518, EC 5.4.2.11). Catalysed by 2,3-bisphosphoglycerate-dependent phosphoglycerate mutase: 115446838, Pglym (115452213).
9. 2-Phospho-D-glycerate <=> Phosphoenolpyruvate. 2-Phospho-D-glycerate <=> Phosphoenolpyruvate + H2O (R00658, EC 4.2.1.11). Catalysed by enolase 1/2/3: 115444858, Eno (115445195).
10. Phosphoenolpyruvate <=> Pyruvate. ATP + Pyruvate <=> ADP + Phosphoenolpyruvate (R00200, EC 2.7.1.40). Catalysed by pyruvate kinase: 115440660, 115445808, 115445964, 115446291, 115446310, 115447114.

[Reaction sequence 7]
1. 5-Phospho-alpha-D-ribose 1-diphosphate + L-Glutamine <=> 5-Phosphoribosylamine. 5-Phosphoribosylamine + Diphosphate + L-Glutamate <=> L-Glutamine + 5-Phospho-alpha-D-ribose 1-diphosphate + H2O (R01072, EC 2.4.2.14). Catalysed by amidophosphoribosyltransferase: 115450464, 115454981.
2. 5-Phosphoribosylamine <=> 5'-Phosphoribosylglycinamide. ATP + 5-Phosphoribosylamine + Glycine <=> ADP + Orthophosphate + 5'-Phosphoribosylglycinamide (R04144, EC 6.3.4.13). Catalysed by phosphoribosylamine--glycine ligase / phosphoribosylglycinamide formyltransferase / phosphoribosylformylglycinamidine cyclo-ligase: Gart (115447492).

The pathway described above: Metabolic pathways - Manduca sexta (tobacco hornworm)
KEGG pathway msex01100
Class: Pathway map
